# Taurine and hypotaurine metabolism - Clostridioides difficile 630Derm
KEGG pathway pdf00430
Organism: Clostridioides difficile 630Derm (Prokaryotes > Bacteria > Clostridia > Clostridioides)
Projected from a reference pathway through KEGG orthologs, so not all of it need apply to this organism.
Class: Metabolism > Metabolism of other amino acids

Phosphate acetyltransferase-acetate kinase pathway, acetyl-CoA => acetate (module M00579, complete in this genome):
Step 1: Acetyl-CoA <=> Acetyl phosphate. Acetyl-CoA + Orthophosphate <=> CoA + Acetyl phosphate (R00230, EC 2.3.1.8). Catalysed by putative phosphotransacetylase: CD630DERM_26830, CD630DERM_19200.
Step 2: Acetyl phosphate <=> Acetate. ATP + Acetate <=> ADP + Acetyl phosphate (R00315, EC 2.7.2.1). Catalysed by acetate kinase: ackA (CD630DERM_11750).

Further reactions:
  L-Glutamate => 2-Oxoglutarate. L-Glutamate + NAD+ + H2O <=> 2-Oxoglutarate + Ammonia + NADH + H+ (R00243, EC 1.4.1.2). Catalysed by glutamate dehydrogenase: gluD (CD630DERM_01790).
  Taurine => 5-L-Glutamyl-taurine. (5-L-Glutamyl)-peptide + Taurine <=> Peptide + 5-L-Glutamyl-taurine (R01687, EC 2.3.2.2). Catalysed by gamma-glutamyltranspeptidase / glutathione hydrolase: ggt (CD630DERM_15340).

Compounds on the reference map, across all species:
Pyruvate; Acetyl-CoA; L-Glutamate; 2-Oxoglutarate; Acetate; L-Alanine; Acetaldehyde; Sulfite; L-Cysteine; Acetyl phosphate; Taurine; L-Cysteate; Hypotaurine; Sulfoacetaldehyde; 3-Sulfino-L-alanine; Cysteamine; Taurocyamine; N-Phosphotaurocyamine; Taurocholate; 2-Hydroxyethanesulfonate; 5-L-Glutamyl-taurine; Aminoacetaldehyde; Sulfoacetate; Sulfoacetyl-CoA

Modules complete in this genome:
  Phosphate acetyltransferase-acetate kinase pathway, acetyl-CoA => acetate (M00579)

Related pathways:
  Cysteine and methionine metabolism; Cyanoamino acid metabolism; Glutathione metabolism; Pyruvate metabolism; Sulfur metabolism
